SRR9205746.asm1 (Gibbons-Lab/2021_microbiome_course_data): Murein Recycling
Organism: an organism or community that the file does not name
35 reactions and 17 genes.
The model file names no subsystems; reactions are grouped by the subsystem or pathway that their identifiers have in BiGG, VMH, KEGG or MetaCyc, so a group may be only a fragment of its pathway.

1. D-alanine-D-alanine dipeptidase (ALAALAD), EC 3.4.13.22
   D-Alanyl-D-alanine + H2O => 2 D-Alanine  (cytosol)
   Genes: k141_301_146
   Rhea 20661, 20662; KEGG R07651; MetaNetX MNXR95675

2. L-alanyl-gamma-L-glutamate peptidase (LALGP), EC 3.4.13.18
   L-alanine-L-glutamate + H2O => L-Alanine + L-Glutamate  (cytosol)
   Genes: k141_123_77 or k141_253_34
   Rhea 29335, 29336; MetaNetX MNXR101011

3. Murein D,D-endopeptidase (murein5px4p) (periplasm) (MDDEP3pp)
   H2O + Two disacharide linked murein units, pentapeptide crosslinked tetrapeptide (A2pm->D-ala) (middle of chain) => Two linked disacharide pentapeptide and tetrapeptide murein units (uncrosslinked, middle of chain)  (periplasm)
   Genes: k141_102_6 or k141_117_92 or k141_123_59
   MetaNetX MNXR101436

4. Murein D,D-endopeptidase (murein4px4px4p) (periplasm) (MDDEP4pp)
   H2O + Three disacharide linked murein units (tetrapeptide crosslinked tetrapeptide (A2pm->D-ala) & tetrapeptide corsslinked tetrapeptide (A2pm->D-ala)) (middle of chain) => Three disacharide linked murein units (tetrapeptide crosslinked tetrapeptide (A2pm->D-ala), one uncrosslinked tetrapaptide) (middle of chain)  (periplasm)
   Genes: k141_102_6 or k141_117_92 or k141_123_59
   MetaNetX MNXR143211

5. Murein lytic transglycosylase (murein4px4p4p) (periplasm) (MLTGY4pp)
   Three disacharide linked murein units (tetrapeptide crosslinked tetrapeptide (A2pm->D-ala), one uncrosslinked tetrapaptide) (middle of chain) => N-Acetyl-D-glucosamine(anhydrous)N-Acetylmuramyl-tetrapeptide + Two disacharide linked murein units, tetrapeptide corsslinked tetrapeptide (A2pm->D-ala) (middle of chain)  (periplasm)
   Genes: k141_115_14 or k141_123_62 or k141_165_201
   MetaNetX MNXR143248

6. N-Acetyl-D-glucosamine(anhydrous)N-Acetylmuramyl-tetrapeptide amidase (periplasm) (AGM4PApp)
   N-Acetyl-D-glucosamine(anhydrous)N-Acetylmuramyl-tetrapeptide + H2O => L-alanine-D-glutamate-meso-2,6-diaminoheptanedioate-D-alanine + N-Acetyl-D-glucosamine(anhydrous)N-Acetylmuramic acid  (periplasm)
   Genes: k141_173_34
   MetaNetX MNXR95546

7. Tetrapeptide L,D-carboxypeptidase (periplasm) (4PCPpp)
   L-alanine-D-glutamate-meso-2,6-diaminoheptanedioate-D-alanine + H2O => L-alanine-D-glutamate-meso-2,6-diaminoheptanedioate + D-Alanine  (periplasm)
   Genes: k141_117_92
   MetaNetX MNXR95049

8. Tripeptide (LalaDgluMdap) transport via ABC system (periplasm) (3PEPTabcpp)
   L-alanine-D-glutamate-meso-2,6-diaminoheptanedioate [periplasm] + ATP [cytosol] + H2O [cytosol] => L-alanine-D-glutamate-meso-2,6-diaminoheptanedioate [cytosol] + ADP [cytosol] + H+ [cytosol] + Phosphate [cytosol]
   Genes: k141_61_7
   MetaNetX MNXR94970

9. UDP-N-acetylmuramate:L-alanyl-gamma-D-glutamyl-meso-diaminopimelate ligase (UM3PL)
   L-alanine-D-glutamate-meso-2,6-diaminoheptanedioate + ATP + UDP-N-acetylmuramate => ADP + H+ + Phosphate + UDP-N-acetylmuramoyl-L-alanyl-D-gamma-glutamyl-meso-2,6-diaminopimelate  (cytosol)
   Genes: k141_292_119
   MetaNetX MNXR143440

10. Tetrapeptide (LalaDgluMdapDala) transport via ABC system (periplasm) (4PEPTabcpp)
   L-alanine-D-glutamate-meso-2,6-diaminoheptanedioate-D-alanine [periplasm] + ATP [cytosol] + H2O [cytosol] => L-alanine-D-glutamate-meso-2,6-diaminoheptanedioate-D-alanine [cytosol] + ADP [cytosol] + H+ [cytosol] + Phosphate [cytosol]
   Genes: k141_61_7
   MetaNetX MNXR95050

11. Tetrapeptide L,D-carboxypeptidase (4PCP)
   L-alanine-D-glutamate-meso-2,6-diaminoheptanedioate-D-alanine + H2O => L-alanine-D-glutamate-meso-2,6-diaminoheptanedioate + D-Alanine  (cytosol)
   Genes: k141_160_6
   MetaNetX MNXR95049

12. UDP-N-acetylmuramate:L-alanyl-gamma-D-glutamyl-meso-diaminopimelate-D-alanine ligase (UM4PL)
   L-alanine-D-glutamate-meso-2,6-diaminoheptanedioate-D-alanine + ATP + UDP-N-acetylmuramate => ADP + H+ + Phosphate + UDP-N-acetylmuramoyl-L-alanyl-D-gamma-glutamyl-meso-2,6-diaminopimelate-D-alanine  (cytosol)
   Genes: k141_292_119
   MetaNetX MNXR143441

13. UDP-N-acetylmuramoyl-L-alanyl-D-gamma-glutamyl-meso-2,6-diaminopimelate-D-alanine L,D-carboxypeptidase (UM4PCP)
   H2O + UDP-N-acetylmuramoyl-L-alanyl-D-gamma-glutamyl-meso-2,6-diaminopimelate-D-alanine => D-Alanine + UDP-N-acetylmuramoyl-L-alanyl-D-gamma-glutamyl-meso-2,6-diaminopimelate  (cytosol)
   Genes: k141_160_6
   MetaNetX MNXR105116

14. GlcNAc-anhMurNAc transport in via proton symport (periplasm) (AGMt2pp)
   N-Acetyl-D-glucosamine(anhydrous)N-Acetylmuramic acid [periplasm] + H+ [periplasm] => N-Acetyl-D-glucosamine(anhydrous)N-Acetylmuramic acid [cytosol] + H+ [cytosol]
   Genes: k141_292_9
   MetaNetX MNXR95555

15. N-Acetyl-D-glucosamine(anhydrous)N-Acetylmuramyl beta -1,4-N-acetylglucosaminidase (AGMH)
   N-Acetyl-D-glucosamine(anhydrous)N-Acetylmuramic acid + H2O => N-Acetyl-D-glucosamine + 1,6-anhydrous-N-Acetylmuramate  (cytosol)
   Genes: k141_301_88
   MetaNetX MNXR95550

16. N-acetylglucosamine kinase (ACGAMK), EC 2.7.1.59
   N-Acetyl-D-glucosamine + ATP => N-Acetyl-D-glucosamine 6-phosphate + ADP + H+  (cytosol)
   Rhea 17417, 17418; KEGG R01201; MetaNetX MNXR95249

17. 1,6-anhydrous-N-Acetylmuramate kinase (ANHMK)
   1,6-anhydrous-N-Acetylmuramate + ATP + H2O => N-acetylmuramate 6-phosphate + ADP + H+  (cytosol)
   MetaNetX MNXR95840

18. N-Acetyl-D-glucosamine(anhydrous)N-Acetylmuramyl-tetrapeptide L,D-carboxypeptidase (periplasmic) (AGM4PCPpp)
   N-Acetyl-D-glucosamine(anhydrous)N-Acetylmuramyl-tetrapeptide + H2O => D-Alanine + N-Acetyl-D-glucosamine(anhydrous)N-Acetylmuramyl-tripeptide  (periplasm)
   Genes: k141_117_92
   MetaNetX MNXR95547

19. N-Acetyl-D-glucosamine(anhydrous)N-Acetylmuramyl-tripeptide amidase (periplasm) (AGM3PApp)
   N-Acetyl-D-glucosamine(anhydrous)N-Acetylmuramyl-tripeptide + H2O => L-alanine-D-glutamate-meso-2,6-diaminoheptanedioate + N-Acetyl-D-glucosamine(anhydrous)N-Acetylmuramic acid  (periplasm)
   Genes: k141_173_34
   MetaNetX MNXR95543

20. GlcNAc-anhMurNAc tripeptide transport in via proton symport (periplasm) (AGM3Pt2pp)
   N-Acetyl-D-glucosamine(anhydrous)N-Acetylmuramyl-tripeptide [periplasm] + H+ [periplasm] => N-Acetyl-D-glucosamine(anhydrous)N-Acetylmuramyl-tripeptide [cytosol] + H+ [cytosol]
   Genes: k141_292_9
   MetaNetX MNXR95545

21. N-Acetyl-D-glucosamine(anhydrous)N-Acetylmuramyl-tripeptide amidase (AGM3PA)
   N-Acetyl-D-glucosamine(anhydrous)N-Acetylmuramyl-tripeptide + H2O => L-alanine-D-glutamate-meso-2,6-diaminoheptanedioate + N-Acetyl-D-glucosamine(anhydrous)N-Acetylmuramic acid  (cytosol)
   Genes: k141_173_34
   MetaNetX MNXR95543

22. N-Acetyl-D-glucosamine(anhydrous)N-Acetylmuramyl-tripeptide beta -1,4-N-acetylglucosaminidase (AGM3PH)
   N-Acetyl-D-glucosamine(anhydrous)N-Acetylmuramyl-tripeptide + H2O => N-Acetyl-D-glucosamine + 1,6-anhydrous-N-Acetylmuramyl-tripeptide  (cytosol)
   Genes: k141_301_88
   MetaNetX MNXR95544

23. Anhydrous-N-Acetylmuramyl-tripeptide amidase (AM3PA)
   1,6-anhydrous-N-Acetylmuramyl-tripeptide + H2O => L-alanine-D-glutamate-meso-2,6-diaminoheptanedioate + 1,6-anhydrous-N-Acetylmuramate  (cytosol)
   Genes: k141_173_34
   MetaNetX MNXR95792

24. GlcNAc-anhMurNAc tetrapeptide transport in via proton symport (periplasm) (AGM4Pt2pp)
   N-Acetyl-D-glucosamine(anhydrous)N-Acetylmuramyl-tetrapeptide [periplasm] + H+ [periplasm] => N-Acetyl-D-glucosamine(anhydrous)N-Acetylmuramyl-tetrapeptide [cytosol] + H+ [cytosol]
   Genes: k141_292_9
   MetaNetX MNXR95549

25. N-Acetyl-D-glucosamine(anhydrous)N-Acetylmuramyl-tetrapeptide amidase (AGM4PA)
   N-Acetyl-D-glucosamine(anhydrous)N-Acetylmuramyl-tetrapeptide + H2O => L-alanine-D-glutamate-meso-2,6-diaminoheptanedioate-D-alanine + N-Acetyl-D-glucosamine(anhydrous)N-Acetylmuramic acid  (cytosol)
   Genes: k141_173_34
   MetaNetX MNXR95546

26. N-Acetyl-D-glucosamine(anhydrous)N-Acetylmuramyl-tetrapeptide L,D-carboxypeptidase (AGM4PCP)
   N-Acetyl-D-glucosamine(anhydrous)N-Acetylmuramyl-tetrapeptide + H2O => D-Alanine + N-Acetyl-D-glucosamine(anhydrous)N-Acetylmuramyl-tripeptide  (cytosol)
   Genes: k141_160_6
   MetaNetX MNXR95547

27. N-Acetyl-D-glucosamine(anhydrous)N-Acetylmuramyl-tetrapeptide beta -1,4-N-acetylglucosaminidase (AGM4PH)
   N-Acetyl-D-glucosamine(anhydrous)N-Acetylmuramyl-tetrapeptide + H2O => N-Acetyl-D-glucosamine + 1,6-anhydrous-N-Acetylmuramyl-tetrapeptide  (cytosol)
   Genes: k141_301_88
   MetaNetX MNXR95548

28. Anhydrous-N-Acetylmuramyl-tetrapeptide amidase (AM4PA)
   1,6-anhydrous-N-Acetylmuramyl-tetrapeptide + H2O => L-alanine-D-glutamate-meso-2,6-diaminoheptanedioate-D-alanine + 1,6-anhydrous-N-Acetylmuramate  (cytosol)
   Genes: k141_173_34
   MetaNetX MNXR95793

29. Anhydrous-N-Acetylmuramyl-tetrapeptide L,D-carboxypeptidase (AM4PCP)
   1,6-anhydrous-N-Acetylmuramyl-tetrapeptide + H2O => D-Alanine + 1,6-anhydrous-N-Acetylmuramyl-tripeptide  (cytosol)
   Genes: k141_160_6
   MetaNetX MNXR95794

30. Murein D,D-endopeptidase (murein4px4p) (periplasm) (MDDEP1pp)
   H2O + Two disacharide linked murein units, tetrapeptide corsslinked tetrapeptide (A2pm->D-ala) (middle of chain) => Two linked disacharide tetrapeptide murein units (uncrosslinked, middle of chain)  (periplasm)
   Genes: k141_102_6 or k141_117_92 or k141_123_59
   MetaNetX MNXR143210

31. Murein lytic transglycosylase (murein4p4p) (periplasm) (MLTGY1pp)
   Two linked disacharide tetrapeptide murein units (uncrosslinked, middle of chain) => 2 N-Acetyl-D-glucosamine(anhydrous)N-Acetylmuramyl-tetrapeptide  (periplasm)
   Genes: k141_115_14 or k141_123_62 or k141_165_201
   MetaNetX MNXR143245

32. Murein L,D-endopeptidase (murein3px3p) (periplasm) (MLDEP1pp)
   H2O + Two disacharide linked murein units, tripeptide crosslinked tripeptide (A2pm->A2pm) (middle of chain) => Two linked disacharide tripeptide murein units (uncrosslinked, middle of chain)  (periplasm)
   Genes: k141_123_59 or k141_170_22 or k141_262_2
   MetaNetX MNXR143242

33. Murein lytic transglycosylase (murein3p3p) (periplasm) (MLTGY3pp)
   Two linked disacharide tripeptide murein units (uncrosslinked, middle of chain) => 2 N-Acetyl-D-glucosamine(anhydrous)N-Acetylmuramyl-tripeptide  (periplasm)
   Genes: k141_115_14 or k141_123_62 or k141_165_201
   MetaNetX MNXR143247

34. Murein L,D-endopeptidase (murein5px3p) (periplasm) (MLDEP2pp)
   H2O + Two disacharide linked murein units, pentapeptide corsslinked tripeptide (A2pm->A2pm) (middle of chain) => Two linked disacharide pentapeptide and tripeptide murein units (uncrosslinked, middle of chain)  (periplasm)
   Genes: k141_123_59 or k141_170_22 or k141_262_2
   MetaNetX MNXR143243

35. Murein lytic transglycosylase (murein4p3p) (periplasm) (MLTGY2pp)
   Two linked disacharide tetrapeptide and tripeptide murein units (uncrosslinked, middle of chain) => N-Acetyl-D-glucosamine(anhydrous)N-Acetylmuramyl-tripeptide + N-Acetyl-D-glucosamine(anhydrous)N-Acetylmuramyl-tetrapeptide  (periplasm)
   Genes: k141_115_14 or k141_123_62 or k141_165_201
   MetaNetX MNXR143246